One subsystem of EMBL GEMs Prevotella maculosa DSM 19339 JCM 15638, a genome-scale metabolic model of Prevotella maculosa DSM 19339 JCM 15638: 14 reactions and 16 genes.
The model file names no subsystems; reactions are grouped by the subsystem or pathway that their identifiers have in BiGG, VMH, KEGG or MetaCyc, so a group may be only a fragment of its pathway.

reaction | equation | compartment | EC | gene rule | PMID
3-deoxy-D-arabino-heptulosonate 7-phosphate synthetase | D-Erythrose 4-phosphate + H2O + Phosphoenolpyruvate → 2-Dehydro-3-deoxy-D-arabino-heptonate 7-phosphate + Phosphate | cytosol | 2.5.1.54 | WP_008566376.1 | -
3-dehydroquinate synthase | 2-Dehydro-3-deoxy-D-arabino-heptonate 7-phosphate → 3-Dehydroquinate + Phosphate | cytosol | 4.2.3.4 | WP_008565876.1 or WP_025830255.1 | -
3-dehydroquinate dehydratase, irreversible | 3-Dehydroquinate → 3-Dehydroshikimate + H2O | cytosol | 4.2.1.10 | WP_019967902.1 | -
Shikimate dehydrogenase | 3-Dehydroshikimate + H+ + NADPH ⇌ NADP+ + Shikimate | cytosol | 1.1.1.282 | WP_019967162.1 | -
Shikimate kinase | ATP + Shikimate → ADP + H+ + Shikimate 5-phosphate | cytosol | 2.7.1.71 | WP_008565876.1 | -
3-phosphoshikimate 1-carboxyvinyltransferase | Phosphoenolpyruvate + Shikimate 5-phosphate ⇌ 5-O-(1-Carboxyvinyl)-3-phosphoshikimate + Phosphate | cytosol | 2.5.1.19 | WP_019969078.1 | -
Chorismate synthase | 5-O-(1-Carboxyvinyl)-3-phosphoshikimate → Chorismate + Phosphate | cytosol | 4.2.3.5 | WP_019967095.1 | -
Chorismate mutase | Chorismate → Prephenate | cytosol | 5.4.99.5 | WP_008566376.1 or WP_019968880.1 | -
Prephenate dehydrogenase | NAD+ + Prephenate → 3-(4-Hydroxyphenyl)pyruvate + CO2 + NADH | cytosol | 1.3.1.12 | WP_026356361.1 | -
Tyrosine transaminase | 2-Oxoglutarate + L-Tyrosine ⇌ 3-(4-Hydroxyphenyl)pyruvate + L-Glutamate | cytosol | 2.6.1.1, 2.6.1.5, 2.6.1.57 | WP_019967996.1 or WP_019968879.1 | -
Phenylalanine transaminase | 2-Oxoglutarate + L-Phenylalanine ⇌ L-Glutamate + Phenylpyruvate | cytosol | 2.6.1.9 | WP_019967996.1 or WP_019968879.1 | -
Indolepyruvate ferredoxin oxidoreductase (phenylpyvurate) | CoA + Phenylpyruvate + Ferredoxin (oxidized form 4:2) ⇌ CO2 + H+ + Phenylacetyl-CoA + Ferredoxin (reduced form 4:2) | cytosol | - | WP_008564890.1 and WP_019967987.1 and WP_019967988.1 and WP_019967989.1 | -
Prephenate dehydratase | H+ + Prephenate → CO2 + H2O + Phenylpyruvate | cytosol | 4.2.1.91 | WP_019968880.1 | -
Tryptophan synthase (indole) | Indole + L-Serine → H2O + L-Tryptophan | cytosol | 4.2.1.20 | WP_019966775.1 | -

Genes: WP_008566376.1, WP_019968880.1, WP_019967095.1, WP_008565876.1, WP_025830255.1, WP_019967902.1, WP_008564890.1, WP_019967987.1, WP_019967988.1, WP_019967989.1, WP_019967996.1, WP_019968879.1, WP_026356361.1, WP_019969078.1, WP_019967162.1, WP_019966775.1

Subsystem: Tyrosine, Tryptophan, and Phenylalanine Metabolism